(lab-llac1363)-(Lactococcus_lactis_MG1363).seqplus (SystemsBioinformatics/cbmpy-metadraft): Amino Acid MetabolismGENE ASSOCIATION: PROTEIN CLASS: PROTEIN ASSOCIATION:
Organism: an organism or community that the file does not name
6 reactions.

1. L leucine transport inout via proton symport
   H [extra_organism] + L Leucine [extra_organism] ⇌ L Leucine [cytosol] + H [cytosol]

2. 2 methylbutanal dehydrogenase acid forming
   H2O + 2 Methylbutanal + NAD+ ⇌ 2 H + 2 methyl butanoic acid + Nicotinamide adenine dinucleotide reduced  (cytosol)

3. 2 methylbutanoic acid transport H symport
   H [cytosol] + 2 methyl butanoic acid [cytosol] ⇌ 2 methyl butanoic acid [extra_organism] + H [extra_organism]

4. phenylpyruvate oxidation chemical
   O2 + Phenylpyruvate → H + Benzaldehyde + Oxalate  (cytosol)

5. 2 methylpropanoic acid transport H symport
   2 methylpropanoic acid [cytosol] + H [cytosol] ⇌ H [extra_organism] + 2 methylpropanoic acid [extra_organism]

6. 2 methylbutanal transport
   2 Methylbutanal [cytosol] ⇌ 2 Methylbutanal [extra_organism]